Ether lipid metabolism in Neisseria elongata
Subsystem of 495.31 (emmamglass/PATHGENN), a genome-scale metabolic model of Neisseria elongata. It holds 3 reactions and 3 genes.
The model file names no subsystems; reactions are grouped by the subsystem or pathway that their identifiers have in BiGG, VMH, KEGG or MetaCyc, so a group may be only a fragment of its pathway.
Gene identifiers with a prefix, such as ppul:RO07_21795, appear to be sequence matches in KEGG and can belong to other species.

- Plasmenylethanolamine + H2O ⇌ Aminoethanol + 2-Acyl-1-(1-alkenyl)-sn-glycero-3-phosphate + H+ in the cytosol. R07385 (EC 3.1.4.4), encoded by ppul:RO07_21795 or ccx:COCOR_07344.
- 1-Radyl-2-acyl-sn-glycero-3-phosphocholine + H2O ⇌ 1-Alkyl-sn-glycero-3-phosphocholine + Carboxylic acid + H+ in the cytosol. Plasmanylcholine 2-acylhydrolase (EC 3.1.1.4), encoded by nel:NELON_09860.
- H2O + Plasmenylethanolamine ⇌ 1-Alkenylglycerophosphoethanolamine + Carboxylic acid + H+ in the cytosol. Plasmenylethanolamine 2-acylhydrolase (EC 3.1.1.4), encoded by nel:NELON_09860.

Genes: ppul:RO07_21795, ccx:COCOR_07344, nel:NELON_09860